Path2Models BMID000000140653: Lipoic acid metabolism
Organism: Shigella flexneri 2a str. 301
4 reactions and 2 genes.
The model assigns no subsystems; reactions are grouped by the KEGG pathway of their KEGG reaction, so a group may be only a fragment of its pathway. Arrows are two-way because the pipeline did not curate directions.

reaction | equation | compartment | EC | gene rule | PMID
MNXR60506_i: protein N6-(octanoyl)lysine:sulfur sulfurtransferase | 2 5'-deoxyadenosine + 2 L-methionine zwitterion + a [lipoyl-carrier protein] N6-lipoyl-L-lysine ⇌ 2 S-adenosyl-L-methionine + Protein N6-(octanoyl)lysine + 2 a sulfur acceptor | intracellular | 2.8.1.8 | lipA [SF0653] | -
MNXR48828_i: octanoyl-[acp]:protein N6-octanoyltransferase | apoprotein + octanoyl-[acyl-carrier protein] ⇌ Protein N6-(octanoyl)lysine + holo-[acyl-carrier protein] | intracellular | 2.3.1.181 | lipB [SF0651] | -
MNXR60508_i: lipoyl-[acp]:protein N6-lipoyltransferase | holo-[acyl-carrier protein] + a [lipoyl-carrier protein] N6-lipoyl-L-lysine ⇌ Lipoyl-[acp] + apoprotein | intracellular | 2.3.1.181 | lipB [SF0651] | -
MNXR60507_i: octanoyl-[acp]:sulfur sulfurtransferase | 2 5'-deoxyadenosine + 2 L-methionine zwitterion + Lipoyl-[acp] ⇌ 2 S-adenosyl-L-methionine + 2 a sulfur acceptor + octanoyl-[acyl-carrier protein] | intracellular | 2.8.1.8 | lipA [SF0653] | -

Genes: lipA, lipB